bin19.fa_assembly.RAST.mdl (vicru93/Community-scale-metabolic-modelling-in-AD): Oxidative Phosphorylation
Organism: an organism or community that the file does not name
6 reactions and 12 genes.
The model file names no subsystems; reactions are grouped by the subsystem or pathway that their identifiers have in BiGG, VMH, KEGG or MetaCyc, so a group may be only a fragment of its pathway.

1. succinate dehyrdogenase (rxn10126_c0)
   FADH2 + Ubiquinone-8 -> FAD + H+ + Ubiquinol-8  (cytosol)
   Genes: bin19.fa_assembly.RAST.CDS.2923 and bin19.fa_assembly.RAST.CDS.2487_mRNA and bin19.fa_assembly.RAST.CDS.2923_mRNA and bin19.fa_assembly.RAST.CDS.2487
   MetaNetX MNXR104630

2. quinone reductase (rxn08976_c0), EC 1.6.5.2, 1.6.5.3
   NADH + H+ + 2-Demethylmenaquinone 8 -> NAD + 2-Demethylmenaquinol 8  (cytosol)
   Genes: bin19.fa_assembly.RAST.CDS.575 and bin19.fa_assembly.RAST.CDS.575_mRNA
   MetaNetX MNXR101876

3. Trimethylamine N-oxide reductase (demethylmenaquinol 8) (periplasm) (rxn09316_c0)
   H+ [cytosol] + (CH3)3NO [cytosol] + 2-Demethylmenaquinol 8 [extracellular space] -> H2O [cytosol] + (CH3)3N [cytosol] + 2-Demethylmenaquinone 8 [extracellular space]
   Genes: bin19.fa_assembly.RAST.CDS.2708_mRNA and bin19.fa_assembly.RAST.CDS.767 and bin19.fa_assembly.RAST.CDS.2708 and bin19.fa_assembly.RAST.CDS.767_mRNA
   MetaNetX MNXR104881

4. NADH dehydrogenase (menaquinone-8 & 0 protons) (rxn08971_c0), EC 1.6.5.3
   NADH + H+ + Menaquinone 8 -> NAD + Menaquinol 8  (cytosol)
   Genes: bin19.fa_assembly.RAST.CDS.575 and bin19.fa_assembly.RAST.CDS.575_mRNA
   MetaNetX MNXR101863

5. Trimethylamine N-oxide reductase (menaquinol 8) (periplasm) (rxn09314_c0)
   H+ [extracellular space] + (CH3)3NO [extracellular space] + Menaquinol 8 [cytosol] -> H2O [extracellular space] + (CH3)3N [extracellular space] + Menaquinone 8 [cytosol]
   Genes: bin19.fa_assembly.RAST.CDS.2708_mRNA and bin19.fa_assembly.RAST.CDS.767 and bin19.fa_assembly.RAST.CDS.2708 and bin19.fa_assembly.RAST.CDS.767_mRNA
   MetaNetX MNXR104879

6. glycerol-3-phosphate dehydrogenase (menaquinone-8) (rxn08557_c0), EC 1.1.99.5
   Glycerol-3-phosphate + Menaquinone 8 -> Glycerone-phosphate + Menaquinol 8  (cytosol)
   Genes: bin19.fa_assembly.RAST.CDS.2736 and bin19.fa_assembly.RAST.CDS.2736_mRNA
   MetaNetX MNXR99881